AGORA2 Escherichia coli KTE155: Cholesterol metabolism
Organism: Escherichia coli KTE155
4 reactions and 3 genes.

reaction | equation | compartment | EC | gene rule | PMID
Dimethylallyltranstransferase | Dimethylallyl diphosphate + Isopentenyl diphosphate => Geranyl diphosphate + Diphosphate | cytosol | 2.5.1.1 | A319_RS17490 and unknown gene and A319_RS04080 and unknown gene | -
Geranyltranstransferase | Geranyl diphosphate + Isopentenyl diphosphate => Farnesyl diphosphate + Diphosphate | cytosol | 2.5.1.10 | (A319_RS17490 and A319_RS04080 and unknown genes or A319_RS17490 | -
Farnesyltranstransferase | Farnesyl diphosphate + Isopentenyl diphosphate => 2-trans,6-trans,10-trans-geranylgeranyl diphosphate(3-) + Diphosphate | cytosol | 2.5.1.29 | A319_RS04080 | -
Farnesyltranstransferase (Trans, Trans, Cis-Geranylgeranyl Diphosphate-Generating) | Farnesyl diphosphate + Isopentenyl diphosphate => Diphosphate + trans,trans,cis-Geranylgeranyl diphosphate | cytosol | 2.5.1.- | A319_RS18485 | -